One subsystem of AGORA2 Streptococcus agalactiae STIR CD 27, a genome-scale metabolic model of Streptococcus agalactiae STIR CD 27, version 2.01: 8 reactions and 12 genes.

- 2-Dehydro-3-deoxy-D-galactonate 6-phosphate <-> Glyceraldehyde 3-phosphate + Pyruvate in the cytosol. 2-dehydro-3-deoxy-6-phosphogalactonate aldolase (EC 4.1.2.21), encoded by WP_000358074.1 or SAG0131_RS110830. MetaNetX MNXR55208.
- D-Tagatose 1,6-biphosphate <-> Dihydroxyacetone phosphate + Glyceraldehyde 3-phosphate in the cytosol. Tagatose-bisphosphate aldolase (EC 4.1.2.40), encoded by SAG0131_RS118525. MetaNetX MNXR51075.
- 6-Phospho-D-galactose <-> D-Tagatose 6-phosphate in the cytosol. galactose-6-phosphate isomerase (EC 5.3.1.26), encoded by SAG0131_RS118510 or SAG0131_RS118515. MetaNetX MNXR55526.
- ATP + D-Galactose -> ADP + D-galactopyranose 1-phosphate + H+ in the cytosol. Galactokinase (EC 2.7.1.6), no gene assigned. MetaNetX MNXR32659.
- D-galactopyranose 1-phosphate + H+ + UTP <-> Diphosphate + UDP-D-galactose(2-) in the cytosol. Galactose-1-Phosphate Uridylyltransferase (EC 2.7.7.10, 2.7.7.64), encoded by WP_000978442.1 or SAG0131_RS111715 or SAG0131_RS119850. Rhea 14212; KEGG R00502; MetaNetX MNXR100014.
- UDPglucose <-> UDP-D-galactose(2-) in the cytosol. UDPglucose 4-Epimerase (EC 5.1.3.2), encoded by SAG0131_RS118550 or SAG0131_RS119845. KEGG R00291; MetaNetX MNXR105057.
- D-galactopyranose 1-phosphate + UDPglucose <-> D-Glucose 1-phosphate + UDP-D-galactose(2-) in the cytosol. UDPglucose-Hexose-1-Phosphate Uridylyltransferase (EC 2.7.7.12), no gene assigned. KEGG R00955; MetaNetX MNXR105090.
- D-Glucose 1-phosphate + H+ + UTP <-> Diphosphate + UDPglucose in the cytosol. UTP-Glucose-1-Phosphate Uridylyltransferase (EC 2.7.7.9), encoded by SAG0131_RS116505 or WP_000868274.1. MetaNetX MNXR69105.

Genes: WP_000358074.1, SAG0131_RS110830, SAG0131_RS118510, SAG0131_RS118515, WP_000978442.1, SAG0131_RS111715, SAG0131_RS119850, SAG0131_RS116505, WP_000868274.1, SAG0131_RS118525, SAG0131_RS118550, SAG0131_RS119845

Subsystem: Galactose metabolism